SRR9206088.asm1 (Gibbons-Lab/2021_microbiome_course_data): Pyrimidine metabolism
Organism: an organism or community that the file does not name
18 reactions and 5 genes.
The model file names no subsystems; reactions are grouped by the subsystem or pathway that their identifiers have in BiGG, VMH, KEGG or MetaCyc, so a group may be only a fragment of its pathway.

- Cytidine + DATP -> CMP + DADP + H+ in the cytosol. DATP:cytidine 5'-phosphotransferase (EC 2.7.1.48), encoded by k141_36_286.
- DATP + Uridine -> DADP + H+ + UMP in the cytosol. DATP:uridine 5'-phosphotransferase (EC 2.7.1.48), encoded by k141_36_286.
- DCMP + H2O + H+ -> DUMP + Ammonium in the cytosol. DCMP deaminase (EC 3.5.4.12), encoded by k141_17_109.
- Cytidine + DCTP -> CMP + DCDP + H+ in the cytosol. DCTP:cytidine 5'-phosphotransferase (EC 2.7.1.48), encoded by k141_36_286.
- DCTP + Uridine -> DCDP + H+ + UMP in the cytosol. DCTP:uridine 5'-phosphotransferase (EC 2.7.1.48), encoded by k141_36_286.
- Cytidine + DGTP -> CMP + DGDP + H+ in the cytosol. DGTP:cytidine 5'-phosphotransferase (EC 2.7.1.48), encoded by k141_36_286.
- DGTP + Uridine -> DGDP + H+ + UMP in the cytosol. DGTP:uridine 5'-phosphotransferase (EC 2.7.1.48), encoded by k141_36_286.
- 5,6-dihydrouracil + H2O -> N-Carbamoyl-beta-alanine + H+ in the cytosol. Dihydropyrimidinase (EC 3.5.2.2), encoded by k141_10_46.
- N-Carbamoyl-beta-alanine + H2O + 2 H+ -> Beta-Alanine + CO2 + Ammonium in the cytosol. Beta-ureidopropionase (EC 3.5.1.6), no gene assigned.
- Cytidine + DTTP -> CMP + DTDP + H+ in the cytosol. DTTP:cytidine 5'-phosphotransferase (EC 2.7.1.48), encoded by k141_36_286.
- DTTP + Uridine -> DTDP + H+ + UMP in the cytosol. DTTP:uridine 5'-phosphotransferase (EC 2.7.1.48), encoded by k141_36_286.
- Cytidine + DUTP <-> CMP + DUDP + H+ in the cytosol. DUTP:cytidine 5'-phosphotransferase (EC 2.7.1.48), encoded by k141_36_286.
- DUTP + Uridine -> DUDP + H+ + UMP in the cytosol. DUTP:uridine 5'-phosphotransferase (EC 2.7.1.48), encoded by k141_36_286.
- Cytidine + UTP -> CMP + H+ + UDP in the cytosol. UTP:cytidine 5'-phosphotransferase (EC 2.7.1.48), encoded by k141_36_286.
- Uridine + UTP -> H+ + UDP + UMP in the cytosol. UTP:uridine 5'-phosphotransferase (EC 2.7.1.48), encoded by k141_36_286.
- Cytidine + ITP -> CMP + H+ + IDP in the cytosol. ITP:cytidine 5'-phosphotransferase (EC 2.7.1.48), encoded by k141_36_286 or k141_58_32.
- H+ + IDP + Phosphoenolpyruvate -> ITP + Pyruvate in the cytosol. Pyruvate kinase(5) (EC 2.7.1.40), encoded by k141_8_57.
- ITP + Uridine -> H+ + IDP + UMP in the cytosol. Uridine kinase (ITP:Uridine) (EC 2.7.1.48), encoded by k141_36_286 or k141_58_32.

Genes: k141_36_286, k141_17_109, k141_10_46, k141_58_32, k141_8_57